One subsystem of Prokaryote_Universal (emmamglass/reconstructor), a genome-scale metabolic model of an organism or community that the file does not name: 6 reactions.
The model file names no subsystems; reactions are grouped by the subsystem or pathway that their identifiers have in BiGG, VMH, KEGG or MetaCyc, so a group may be only a fragment of its pathway.

1. cholesterol dehydrogenase, EC 1.1.1.145
   NAD + Cholesterol <-> NADH + H+ + 5-cholesten-3-one  (cytosol)

2. rxn42714_c
   (25S)-3-oxocholest-4-en-26-oyl-CoA <-> (25R)-3-oxocholest-4-en-26-oyl-CoA  (cytosol)

3. rxn48335_c
   O2 + 2 H+ + Cholestenone + 2 Reduced-ferredoxins <-> H2O + 2 Oxidized-ferredoxins + (25R)-26-hydroxycholest-4-en-3-one  (cytosol)

4. rxn45394_c
   O2 + H+ + 2 Reduced-ferredoxins + (25R)-26-oxocholest-4-en-3-one <-> H2O + 2 Oxidized-ferredoxins + (25R),26-3-keto-4-cholestenoate  (cytosol)

5. rxn46522_c
   O2 + 2 H+ + 2 Reduced-ferredoxins + (25R)-26-hydroxycholest-4-en-3-one <-> 2 H2O + 2 Oxidized-ferredoxins + (25R)-26-oxocholest-4-en-3-one  (cytosol)

6. rxn47095_c
   ATP + CoA + (25R),26-3-keto-4-cholestenoate -> PPi + AMP + H+ + (25R)-3-oxocholest-4-en-26-oyl-CoA  (cytosol)

Subsystem: cholesterol degradation to androstenedione II (cholesterol dehydrogenase)